AGORA2 Staphylococcus epidermidis NIHLM057: Propanoate metabolism
Organism: Staphylococcus epidermidis NIHLM057
10 reactions and 15 genes.

- 2-Hydroxybutyrate + NAD+ <-> 2-Oxobutanoate + H+ + NADH in the cytosol. 2-Hydroxybutyrate:NAD+ Oxidoreductase (EC 1.1.1.27), encoded by HMPREF9989_RS06225 or WP_002490664.1.
- 2-Oxobutanoate + CoA -> Formate + Propanoyl-CoA in the cytosol. 2-Oxobutanoate formate lyase (EC 2.3.1.54), encoded by HMPREF9989_RS05210.
- phosphate + Propanoyl-CoA -> CoA + Propanoyl phosphate in the cytosol. Phosphate acetyltransferase (EC 2.3.1.8), encoded by HMPREF9989_RS08990 or WP_002445772.1.
- ADP + Propanoyl phosphate <-> ATP + Propionate in the cytosol. Propionate kinase (EC 2.7.2.1), encoded by WP_002496778.1 or HMPREF9989_RS06870.
- (S)-methylmalonyl-CoA(5-) + Pyruvate <-> Oxaloacetate + Propanoyl-CoA in the cytosol. S 2 Methyl 3 oxopropanoyl CoA pyruvate carboxyltransferase, encoded by HMPREF9989_RS03845 or WP_002475924.1.
- Malonyl-CoA + Pyruvate <-> Acetyl-CoA + Oxaloacetate in the cytosol. Malonyl CoA pyruvate carboxytransferase, encoded by WP_002475924.1 or HMPREF9989_RS03845.
- Acetoacetate + ATP + CoA -> Acetoacetyl-CoA + AMP + Diphosphate in the cytosol. Acetoacetyl Coenzyme A:Acetate Coa-Transferase (EC 6.2.1.16), encoded by unknown gene and (WP_002475604.1 or HMPREF9989_RS09065).
- ATP + H+ + Isobutyrate, 2-Methylpropanoate <-> 2-Methylpropanoyl phosphate + ADP in the cytosol. ATP:branched-chain-fatty-acid 1-phosphotransferase, encoded by WP_002497052.1.
- H2O + (S)-methylmalonyl-CoA(5-) <-> Methylmalonate + CoA + H+ in the cytosol. (S)-Methylmalonyl-CoA hydrolase, encoded by HMPREF9989_RS09960.
- CoA + 3-oxopropanoate + NADP+ <-> H+ + Malonyl-CoA + NADPH in the cytosol. 3-Oxopropanoate:NADP+ oxidoreductase (decarboxylating, CoA-acetylating), encoded by WP_002457472.1 or HMPREF9989_RS07390.

Genes: HMPREF9989_RS06225, WP_002490664.1, WP_002475604.1, HMPREF9989_RS09065, WP_002497052.1, WP_002475924.1, HMPREF9989_RS03845, HMPREF9989_RS09960, WP_002457472.1, HMPREF9989_RS07390, HMPREF9989_RS05210, WP_002496778.1, HMPREF9989_RS06870, HMPREF9989_RS08990, WP_002445772.1